Histidine metabolism in Erysipelothrix rhusiopathiae SY1027
Subsystem of Erysipelothrix_rhusiopathiae_SY1027_SEED_model (LuisSoares/MMinte), a genome-scale metabolic model of Erysipelothrix rhusiopathiae SY1027. It holds 3 reactions and 5 genes.
The model file names no subsystems; reactions are grouped by the subsystem or pathway that their identifiers have in BiGG, VMH, KEGG or MetaCyc, so a group may be only a fragment of its pathway.

- H2O + N-Formyl-L-aspartate ⇌ L-Aspartate + Formate in the cytosol_0. N-Formyl-L-aspartate amidohydrolase (EC 3.5.1.15, 3.5.1.8), encoded by fig|1313290.3.peg.709.
- H2O + NAD + Imidazole acetaldehyde → NADH + 2 H+ + 4-Imidazoleacetate in the cytosol_0. Imidazole acetaldehyde:NAD+ oxidoreductase (EC 1.2.1.3), encoded by RefSeq.1313290.3.CP005079.CDS.1262299.1263657.rev or fig|1313290.3.peg.1334.
- L-Glutamate + 5-Formiminotetrahydrofolate ⇌ Tetrahydrofolate + N-Formimino-L-glutamate in the cytosol_0. 5-Formiminotetrahydrofolate:L-glutamate N-formiminotransferase (EC 2.1.2.5), encoded by fig|1313290.3.peg.74 or RefSeq.1313290.3.CP005079.CDS.72907.73833.fwd.

Genes: fig|1313290.3.peg.709, RefSeq.1313290.3.CP005079.CDS.1262299.1263657.rev, fig|1313290.3.peg.1334, fig|1313290.3.peg.74, RefSeq.1313290.3.CP005079.CDS.72907.73833.fwd